AGORA2 Acinetobacter pittii ANC 4050, a genome-scale metabolic model of Acinetobacter pittii ANC 4050: subsystems with one or two reactions

Biosynthesis of 12-, 14- and 16-membered macrolides
1. 10-deoxymethymycin,reduced ferredoxin:oxygen oxidoreductase (methymycin-forming) (10DMMCNFDOR)
   10-Deoxymethymycin + H+ + NADPH + O2 => H2O + Methymycin + NADP+  (cytosol)
   Genes: WP_016141408.1
2. 10-deoxymethymycin,reduced ferredoxin:oxygen oxidoreductase (neomethymycin-forming) (DOMFDOR)
   10-Deoxymethymycin + H+ + NADPH + O2 => H2O + NADP+ + Neomethymycin  (cytosol)
   Genes: WP_016141408.1

Polycyclic aromatic hydrocarbon degradation
1. Salicylate hydroxylase (EC 1.14.13.1) (1H2NPTH)
   1-Hydroxy-2-naphthoate + 2 H+ + NADH + O2 => 1,2-Naphthalenediol + CO2 + H2O + NAD+  (cytosol)
   Genes: F931_RS18755 or F931_RS06160
2. salicylate,NADH:oxygen oxidoreductase (1-hydroxylating, decarboxylating) (SALCACD), EC 1.14.13.1
   H+ + NADH + O2 + Salicylic acid, o-Hydroxybenzoic acid => Catechol + CO2 + H2O + NAD+  (cytosol)
   Genes: F931_RS18755 or F931_RS06160

Toluene degradation
1. (3S)-3-Hydroxyacyl-CoA:NAD+ oxidoreductase (3HACOAOR)
   (Hydroxymethylphenyl)succinyl-CoA + NAD+ <=> Benzoylsuccinyl-CoA + H+ + NADH  (cytosol)
   Genes: F931_RS06410 or F931_RS10765 or F931_RS21020 or F931_RS11250 or F931_RS16660
2. 4-Carboxymethyl-4-methylbut-2-en-1,4-olide methylmutase (CMMBMM)
   4-Methylmuconolactone <=> 3-Methylmuconolactone  (cytosol)
   Genes: WP_002115451.1

Carbon fixation pathways in prokaryotes
1. 3-Hydroxypropionyl-CoA hydro-lyase (3HPCOAHL)
   3-hydroxypropanoyl-CoA(4-) <=> H2O + acryloyl-CoA(4-)  (cytosol)
   Genes: (F931_RS17500 or F931_RS10790 or F931_RS04590 or F931_RS13785 or F931_RS16660 or F931_RS15380) or (WP_016142254.1 or F931_RS15780)
2. 3-Hydroxypropionyl-CoA Synthatase (3HPCOAS)
   3-hydroxypropanoyl-CoA(4-) + ADP + phosphate <=> 3-hydroxypropionate + ATP + CoA  (cytosol)
   Genes: F931_RS17495 or F931_RS09660

Plant polysaccharide degradation
1. UDP-apiose:apigenin 7-O-beta-D-glucoside 2-O-beta-D-apiofuranosyltransferase (ABGAFT)
   Apigenin 7-O-beta-D-glucoside + UDP-apiose <=> Apigenin 7-O-[beta-D-apiosyl-(1->2)-beta-D-glucoside] + H+ + UDP  (cytosol)
   Genes: F931_RS20745

Phosphonate and phosphinate metabolism
1. 2 aminoethylphosphonate pyruvate transaminase (AEPPT), EC 2.6.1.37
   (2-Aminoethyl)phosphonate + Pyruvate => L-alanine + Phosphonoacetaldehyde  (cytosol)
   Genes: F931_RS10820

C5-branched dibasic acid metabolism
1. (3S)-citryl-CoA oxaloacetate-lyase (acetyl-CoA-forming) (CCOAOAAL)
   (3S)-Citryl-CoA <=> Acetyl-CoA + H+ + Oxaloacetate  (cytosol)
   Genes: F931_RS04675 or WP_016140283.1

Diphthamide synthesis
1. Diphthine:ammonia ligase (ADP-forming) (DAL)
   ATP + Ammonium + Peptide diphthine <=> ADP + H+ + Peptide diphthamide + phosphate  (cytosol)
   Genes: WP_005803179.1

Bile acid metabolism
1. 7alpha,12alpha-dihydroxy-3-oxochol-4-enoate hydro-lyase (DHOCEHL)
   7alpha,12alpha-Dihydroxy-3-oxochol-4-enoate <=> H2O + 12alpha-Hydroxy-3-oxochola-4,6-dienoate  (cytosol)
   Genes: WP_002121066.1
2. rxn03289 (HC01459OR)
   3alpha,7alpha,12alpha,24-Tetrahydroxy-5beta-cholestanoyl-CoA + NAD+ <=> 3alpha,7alpha,12alpha-trihydroxy-24-oxo-5beta-cholestan-26-oyl-CoA(4-) + H+ + NADH  (cytosol)
   Genes: F931_RS06410 or F931_RS10765 or F931_RS21020 or F931_RS11250 or F931_RS16660

Squalene and cholesterol synthesis
1. Diphosphomevalonate Decarboxylase, Cytosol (DPMVDc)
   (R)-5-Diphosphomevalonate + ATP => ADP + CO2 + Isopentenyl diphosphate + phosphate  (cytosol)
   Genes: WP_016140424.1
2. (2E,6E)-farnesyl-diphosphate diphosphate-lyase(alpha-farnesene-forming) (FDPDPL)
   Farnesyl diphosphate <=> alpha-Farnesene + Diphosphate  (cytosol)
   Genes: WP_016141109.1 or F931_RS09200

Diterpenoid biosynthesis
1. (Gibberellin-9),2-oxoglutarate:oxygen oxidoreductase (3beta-hydroxylating) (G92OGLUOR)
   2-Oxoglutarate + Gibberellin A9 + O2 <=> CO2 + Gibberellin A4 + Succinate  (cytosol)
   Genes: WP_016141309.1
2. (Gibberellin-20),2-oxoglutarate:oxygen oxidoreductase (3beta-hydroxylating) (GOGOR)
   2-Oxoglutarate + Gibberellin 20 + O2 => CO2 + Gibberellin 1 + Succinate  (cytosol)
   Genes: WP_016141309.1

tRNA Charging
1. glutamyl-tRNA reductase (GLUTRR), EC 1.2.1.70
   L-Glutamyl-tRNA(Glu) + H+ + NADPH => L-Glutamate 1-semialdehyde + NADP+ + tRNA (Glu)  (cytosol)
   Genes: WP_016142029.1 or F931_RS14325
2. Glutamyl-tRNA synthetase (GLUTRS), EC 6.1.1.17
   ATP + L-glutamate + tRNA (Glu) => AMP + L-Glutamyl-tRNA(Glu) + Diphosphate  (cytosol)
   Genes: F931_RS19510

Geraniol degradation
1. geranial:NAD+ oxidoreductase (GRNLOR)
   H2O + NAD+ + trans-Citral <=> Geranic acid + 2 H+ + NADH  (cytosol)
   Genes: WP_016142294.1 or F931_RS16055
2. 3-hydroxy-5-methylhex-4-enoyl-CoA:NAD+ oxidoreductase (HMHOR)
   3-Hydroxy-5-methylhex-4-enoyl-CoA + NAD+ <=> 5-Methyl-3-oxo-4-hexenoyl-CoA + H+ + NADH  (cytosol)
   Genes: F931_RS10765 or F931_RS06410 or F931_RS11250 or F931_RS16660 or F931_RS21020

Arachidonic acid metabolism
1. Glutathione Peroxidase (HMR_0960), EC 1.11.1.9
   5(S)-HPETE(1-) + 2 Reduced glutathione => 5(S)-HETE + Oxidized glutathione + H2O  (cytosol)
   Genes: F931_RS17305 or WP_016141283.1 or WP_016142499.1 or F931_RS10185

Biosynthesis of siderophore group nonribosomal peptides
1. isochorismatase (ICHORT), EC 3.3.2.1
   H2O + Isochorismate => 2,3-Dihydro-2,3-dihydroxybenzoate + Pyruvate  (cytosol)
   Genes: WP_016141052.1 or F931_RS18995

Transport, extracellular
1. Indole-3-pyruvate decarboxylase (INDPYRD), EC 4.1.1.43, 4.1.1.74
   H+ + Indolepyruvate <=> CO2 + indol-3-ylacetaldehyde  (cytosol)
   Genes: F931_RS05065

Histone phosphorylation
1. [Protein]-L-serine epimerase (LSERE)
   Protein serine <=> [Protein]-D-serine  (cytosol)
   Genes: WP_025470392.1 or F931_RS16295 or WP_016142700.1 or F931_RS18550
2. ATP:protein-L-histidine N(pi)-phosphotransferase (PHPT)
   ATP + Protein histidine => ADP + H+ + Protein N-pros-phosphohistidine  (cytosol)
   Genes: WP_016142255.1 or F931_RS15785

Limonene and pinene degradation
1. cis-2-Methyl-5-isopropylhexa-2,5-dienal dehydrogenase (MIPHDDH)
   cis-2-Methyl-5-isopropylhexa-2,5-dienal + H2O + NAD+ <=> cis-2-Methyl-5-isopropylhexa-2,5-dienoic acid + 2 H+ + NADH  (cytosol)
   Genes: WP_016142294.1 or F931_RS16055
2. trans-2-Methyl-5-isopropylhexa-2,5-dienal dehydrogenase (TMIPHDH)
   H2O + NAD+ + trans-2-Methyl-5-isopropylhexa-2,5-dienal <=> 2 H+ + NADH + trans-2-Methyl-5-isopropylhexa-2,5-dienoic acid  (cytosol)
   Genes: F931_RS16055 or WP_016142294.1

Alkaloid synthesis
1. N-Methylputrescine:Oxygen Oxidoreductase (Deaminating) (NMPTRCOX), EC 1.4.3.6
   N-methylputrescinium(2+) + O2 => 1-methylpyrrolinium + Hydrogen peroxide + Ammonium  (cytosol)
   Genes: WP_050501297.1

D-Arginine and D-ornithine metabolism
1. Ornithine racemase (ORNR)
   Ornithine <=> D-ornithinium(1+)  (cytosol)
   Genes: F931_RS16660 or F931_RS21020

Cyanoamino acid metabolism
1. (Z)-phenylacetaldehyde-oxime hydro-lyase (PACALDOHL)
   (Z)-Phenylacetaldehyde oxime <=> Benzyl cyanide + H2O  (cytosol)
   Genes: WP_016142535.1 or F931_RS06280 or WP_016140558.1 or F931_RS17545

Aminophosphonate metabolism
1. phosphonoacetaldehyde hydrolase (PACTH), EC 3.11.1.1
   H2O + Phosphonoacetaldehyde => Acetaldehyde + phosphate  (cytosol)
   Genes: F931_RS10815 or WP_016141401.1

CoA catabolism
1. (R)-Pantetheine Amidohydrolase (PNTEH), EC 3.5.1.92
   H2O + pantetheine => cysteaminium + (R)-Pantothenate  (cytosol)
   Genes: WP_016142932.1 or F931_RS19885

Oxidative phosphorylation
1. Inorganic Diphosphatase (PPA), EC 3.6.1.1
   H2O + Diphosphate => H+ + 2 phosphate  (cytosol)
   Genes: F931_RS17115 or WP_002121243.1

Bile acid synthesis
1. Palmitoyl Coenzyme A Hydrolase (RE1834C)
   choloyl-CoA(4-) + H2O => Cholate + CoA + H+  (cytosol)
   Genes: F931_RS09660 or F931_RS17495
2. Alcohol Dehydrogenase Bile Acid Biosynthesis (r0739)
   NAD+ + 5beta-cholestane-3alpha,7alpha,26-triol <=> H+ + NADH + 3alpha,7alpha-dihydroxy-5beta-cholestan-26-al  (cytosol)
   Genes: F931_RS06620 or F931_RS21695 or F931_RS06905 or F931_RS18370

Selenoamino acid metabolism
1. Se-Adenosylselenohomocysteine Hydrolase (SEAHCYSHYD), EC 3.3.1.1
   H2O + Se-Adenosylselenohomocysteine => Adenosine + Selenohomocysteine  (cytosol)
   Genes: WP_016141052.1 or F931_RS18995
2. Selenophosphate Synthase (SELNPS), EC 2.7.9.3
   ATP + H2O + Selenide => AMP + phosphate + Selenophosphate  (cytosol)
   Genes: WP_025470418.1 or WP_002116171.1

Taurine and hypotaurine metabolism
1. L-arginine:taurine amidinotransferase (TAUAT)
   L-arginine + Taurine <=> Ornithine + Taurocyamine  (cytosol)
   Genes: F931_RS06845 or WP_016140665.1